Inositol phosphate metabolism in Escherichia coli H252
Subsystem of AGORA2 Escherichia coli H252, a genome-scale metabolic model of Escherichia coli H252, version 2.01. It holds 11 reactions and 10 genes.

1. 1-Phosphatidyl-1D-Myo-Inositol-3, 4-Bisphosphate 4-Phosphohydrolase (HMR_6549), EC 3.1.3.66
   H2O + 1-phosphatidyl-1D-myo-inositol 3,4-bisphosphate(5-) → 1-phosphatidyl-1D-myo-inositol 3-phosphate(3-) + phosphate  (cytosol)
   Genes: ERKG_RS09535
   Rhea 17196; KEGG R07299

2. Phosphatidylinositol-3, 4, 5-Trisphosphate 3-Phosphatase (HMR_6550), EC 3.1.3.67
   H2O + 1-phosphatidyl-1D-myo-inositol 3,4-bisphosphate(5-) → 1-phosphatidyl-1D-myo-inositol 4-phosphate(3-) + phosphate  (cytosol)
   Genes: WP_000106823.1

3. ATP:1-phosphatidyl-1D-myo-inositol-4-phosphate 5-phosphotransferase (PMIPPT)
   ATP + 1-phosphatidyl-1D-myo-inositol 4-phosphate(3-) ⇌ ADP + H+ + phosphatidylinositol 4,5-bisphosphate  (cytosol)
   Genes: WP_000818618.1 or WP_000193383.1

4. Phosphatidylinositol-3,4,5-trisphosphate 3-phosphohydrolase (PITPPH)
   H2O + 1-phosphatidyl-1D-myo-inositol 3,4,5-trisphosphate(7-) ⇌ phosphatidylinositol 4,5-bisphosphate + phosphate  (cytosol)
   Genes: WP_000949113.1

5. Inositol-1, 3-Bisphosphate 3-Phosphatase (MI13PP), EC 3.1.3.64
   H2O + 1D-myo-Inositol 1,3-bisphosphate → 1D-myo-inositol 1-phosphate(2-) + phosphate  (cytosol)
   Genes: WP_000106823.1
   MetaNetX MNXR101563

6. Myo-Inositol 1-Phosphatase (MI1PP), EC 3.1.3.25
   H2O + 1D-myo-inositol 1-phosphate(2-) → myo-inositol + phosphate  (cytosol)
   Genes: ERKG_RS02880
   Rhea 27673; KEGG R01185; MetaNetX MNXR101570

7. Inositol-1, 4, 5-Trisphosphate 3-Kinase (MI145PK)
   ATP + 1D-myo-inositol 1,4,5-trisphosphate(6-) → ADP + H+ + 1D-myo-inositol 1,3,4,5-tetrakisphosphate(8-)  (cytosol)
   Genes: WP_000570549.1 or ERKG_RS23160
   MetaNetX MNXR101564

8. Inositol-3, 4-Bisphosphate 4-Phosphatase (MI34PP), EC 3.1.3.66
   H2O + 1D-myo-Inositol 3,4-bisphosphate → 1D-myo-inositol 3-phosphate(2-) + phosphate  (cytosol)
   Genes: ERKG_RS09535
   MetaNetX MNXR100776

9. Myo-Inositol 3-Phosphatase (MI3PP), EC 3.1.3.25
   H2O + 1D-myo-inositol 3-phosphate(2-) → myo-inositol + phosphate  (cytosol)
   Genes: ERKG_RS02880
   Rhea 30742; KEGG R01187; MetaNetX MNXR101574

10. Myo-Inositol 4-Phosphatase (MI4PP), EC 3.1.3.25
   H2O + 1D-myo-inositol 4-phosphate(2-) → myo-inositol + phosphate  (cytosol)
   Genes: ERKG_RS02880
   Rhea 30738; KEGG R01186; MetaNetX MNXR101579

11. myo-Inositol-hexakisphosphate 6-phosphohydrolase (MINOHPPH)
   H2O + myo-inositol hexakisphosphate(12-) ⇌ myo-inositol 1,3,4,5,6-pentakisphosphate(10-) + phosphate  (cytosol)
   Genes: WP_001132964.1 or ERKG_RS10460

Genes: ERKG_RS09535, WP_000106823.1, WP_000570549.1, ERKG_RS23160, ERKG_RS02880, WP_001132964.1, ERKG_RS10460, WP_000949113.1, WP_000818618.1, WP_000193383.1